CoA synthesis in Staphylococcus sciuri subsp. sciuri Z8
Subsystem of AGORA 1.03 Staphylococcus sciuri subsp. sciuri Z8, a genome-scale metabolic model of Staphylococcus sciuri subsp. sciuri Z8. It holds 12 reactions and 11 genes.

1. acyl-carrier protein synthase (ACPS1), EC 2.7.8.7
   apoprotein + CoA → acyl carrier protein + H+ + adenosine 3,5-bismonophosphate(4-)  (cytosol)
   Genes: g.244081.CDS.240

2. ATP:Pantothenate 4-Phosphotransferase (r0578)
   ATP + pantetheine ⇌ ADP + H+ + Pantetheine 4-phosphate  (cytosol)
   Genes: g.244081.CDS.1991

3. Phosphopantetheine Adenylyltransferase (Ec 2.7.7.3) (PTPAT)
   ATP + H+ + Pantetheine 4-phosphate → Dephospho-CoA + Diphosphate  (cytosol)
   Genes: g.244081.CDS.799

4. Dephospho Coenzyme A Kinase (DPCOAK), EC 2.7.1.24
   ATP + Dephospho-CoA → ADP + CoA + H+  (cytosol)
   Genes: g.244081.CDS.620

5. 2 dehydropantoate formaldehyde lyase 3 methyl 2 oxobutanoate forming (2DHPL)
   2-Dehydropantoate ⇌ 3-methyl-2-oxobutanoate + formaldehyde  (cytosol)
   Genes: g.244081.CDS.1828

6. 3-methyl-2-oxobutanoate hydroxymethyltransferase (MOHMT), EC 2.1.2.11
   3-methyl-2-oxobutanoate + H2O + 5,10-Methylenetetrahydrofolate → 2-Dehydropantoate + 5,6,7,8-Tetrahydrofolate  (cytosol)
   Genes: g.244081.CDS.1699 or g.244081.CDS.1828

7. 2 dehydropantoate 2 reductase (DPRr)
   2-Dehydropantoate + H+ + NADPH ⇌ NADP+ + (R)-Pantoate  (cytosol)
   Genes: g.244081.CDS.274 or g.244081.CDS.1487 or g.244081.CDS.1487

8. pantothenate synthase (PANTS), EC 6.3.2.1
   beta-alanine + ATP + (R)-Pantoate → AMP + H+ + (R)-Pantothenate + Diphosphate  (cytosol)
   Genes: g.244081.CDS.1154

9. Pantothenate Kinase (PNTK), EC 2.7.1.33
   ATP + (R)-Pantothenate → D-4-Phosphopantothenate + ADP + H+  (cytosol)
   Genes: g.244081.CDS.89 or g.244081.CDS.1991 or g.244081.CDS.1991

10. Phosphopantothenate-Cysteine Ligase (PPNCL3), EC 6.3.2, 6.3.2.5
   D-4-Phosphopantothenate + ATP + L-cysteine → N-((R)-4-Phosphopantothenoyl)-L-cysteine + AMP + H+ + Diphosphate  (cytosol)
   Genes: g.244081.CDS.575

11. Phosphopantothenoylcysteine Decarboxylase (PPCDC), EC 4.1.1.36
   N-((R)-4-Phosphopantothenoyl)-L-cysteine + H+ → CO2 + Pantetheine 4-phosphate  (cytosol)
   Genes: g.244081.CDS.575 and g.244081.CDS.575

12. (R)-4-Phosphopantothenate:L-Cysteine Ligase Ec:6.3.2.5 (r0671)
   D-4-Phosphopantothenate + CTP + L-cysteine → N-((R)-4-Phosphopantothenoyl)-L-cysteine + CMP + H+ + Diphosphate  (cytosol)
   Genes: g.244081.CDS.575